CS_bin_15_pep (JianfengLiu1/Biohydrogen_GEMs_iMeta): Cofactor and Prosthetic Group Metabolism
Organism: an organism or community that the file does not name
10 reactions and 8 genes.
The model file names no subsystems; reactions are grouped by the subsystem or pathway that their identifiers have in BiGG, VMH, KEGG or MetaCyc, so a group may be only a fragment of its pathway.

- ATP + GTP -> AMP + Guanosine 3'-diphosphate 5'-triphosphate + H+ in the cytosol. ATP:GTP 3'-diphosphotransferase (EC 2.7.6.5), encoded by CS_bin_15_GM000242.
- H2O + NMN -> Phosphate + N Ribosylnicotinamide in the cytosol. Nicotinamide ribonucleotide phosphohydrolase, encoded by CS_bin_15_GM000808.
- Nicotinate D-ribonucleoside + Phosphate <-> Nicotinate + Alpha-D-Ribose 1-phosphate + H+ in the cytosol. Nucleotide phosphatase, no gene assigned.
- ATP + Riboflavin C17H20N4O6 -> ADP + FMN C17H19N4O9P + H+ in the cytosol. Riboflavin kinase, encoded by CS_bin_15_GM000047.
- ATP + FMN C17H19N4O9P + H+ -> FAD + Diphosphate in the cytosol. FMN adenylyltransferase, encoded by CS_bin_15_GM000047.
- 4-(1-D-Ribitylamino)-5-aminouracil + 3,4-dihydroxy-2-butanone 4-phosphate -> 6,7-Dimethyl-8-(1-D-ribityl)lumazine + 2 H2O + Phosphate in the cytosol. Riboflavin synthase, encoded by CS_bin_15_GM000366.
- Hydrogen peroxide + Reduced thioredoxin -> 2 H2O + Oxidized thioredoxin in the cytosol. Hydrogen peroxide reductase (thioredoxin) (EC 1.11.1.15, 1.11.1.16), encoded by CS_bin_15_GM001282 or CS_bin_15_GM001670 or (CS_bin_15_GM001282 and CS_bin_15_GM001670).
- GcvH N6-(lipoyl)lysine + Glycine + H+ -> CO2 + S-Aminomethyldihydrolipoylprotein (gcvH) in the cytosol. Glycine-cleavage complex, encoded by CS_bin_15_GM001999.
- S-Aminomethyldihydrolipoylprotein (gcvH) + 5,6,7,8-Tetrahydrofolate -> Dihydrolipolprotein (gcvH) + 5,10-Methylenetetrahydrofolate + Ammonium in the cytosol. Glycine cleavage complex, encoded by CS_bin_15_GM001716 and CS_bin_15_GM001999.
- Dihydrolipolprotein (gcvH) + NAD+ <-> GcvH N6-(lipoyl)lysine + H+ + NADH in the cytosol. Glycine-cleavage complex, encoded by CS_bin_15_GM001999.